One subsystem of Achromobacter xylosoxidans EHC_G1409 (cristalzucsd/Achromobacter_xylosoxidans), a genome-scale metabolic model of Achromobacter xylosoxidans: 19 reactions and 23 genes.
The model file names no subsystems; reactions are grouped by the subsystem or pathway that their identifiers have in BiGG, VMH, KEGG or MetaCyc, so a group may be only a fragment of its pathway.

1. Succinyl-diaminopimelate desuccinylase, EC 3.5.1.18
   N-Succinyl-LL-2,6-diaminoheptanedioate + H2O => LL-2,6-Diaminoheptanedioate + Succinate  (cytoplasm)
   Genes: fig|222.369.peg.1522

2. Diaminopimelate epimerase, EC 5.1.1.7
   LL-2,6-Diaminoheptanedioate <=> Meso-2,6-Diaminoheptanedioate  (cytoplasm)
   Genes: fig|222.369.peg.622

3. Diaminopimelate decarboxylase, EC 4.1.1.20
   H+ + Meso-2,6-Diaminoheptanedioate => L-Lysine + CO2  (cytoplasm)
   Genes: fig|222.369.peg.1436 or fig|222.369.peg.525

4. Lysine decarboxylase, EC 4.1.1.18
   H+ + L-Lysine => 1,5-Diaminopentane + CO2  (cytoplasm)
   Genes: fig|222.369.peg.973

5. Lysine 2,3-aminomutase, EC 5.4.3.2
   L-Lysine <=> (3S)-3,6-Diaminohexanoate  (cytoplasm)
   Genes: fig|222.369.peg.4826

6. Homoserine kinase, EC 2.7.1.39
   L-Homoserine + ATP => H+ + ADP + O-Phospho-L-homoserine  (cytoplasm)
   Genes: fig|222.369.peg.5671

7. Threonine synthase, EC 4.2.3.1
   H2O + O-Phospho-L-homoserine => L-Threonine + Phosphate  (cytoplasm)
   Genes: fig|222.369.peg.2454

8. Threonine aldolase, EC 4.1.2.5, 4.1.2.48
   L-Threonine => Glycine + Acetaldehyde  (cytoplasm)
   Genes: fig|222.369.peg.394 or fig|222.369.peg.24 or fig|222.369.peg.4624

9. Aspartate kinase, EC 2.7.2.4
   L-Aspartate + ATP <=> ADP + 4-Phospho-L-aspartate  (cytoplasm)
   Genes: fig|222.369.peg.2133

10. Aspartate-semialdehyde dehydrogenase, EC 1.2.1.11
   L-Aspartate 4-semialdehyde + Phosphate + NADP+ <=> H+ + NADPH + 4-Phospho-L-aspartate  (cytoplasm)
   Genes: fig|222.369.peg.4013

11. Homoserine dehydrogenase (NADPH), EC 1.1.1.3
   L-Homoserine + NADP+ <=> H+ + L-Aspartate 4-semialdehyde + NADPH  (cytoplasm)
   Genes: fig|222.369.peg.2455 or fig|222.369.peg.1207

12. Dihydrodipicolinate synthase
   L-Aspartate 4-semialdehyde + Pyruvate => H+ + 2 H2O + 2,3-Dihydrodipicolinate  (cytoplasm)
   Genes: fig|222.369.peg.2076

13. Dihydrodipicolinate reductase (NADPH), EC 1.3.1.26
   H+ + NADPH + 2,3-Dihydrodipicolinate => NADP+ + 2,3,4,5-Tetrahydrodipicolinate  (cytoplasm)
   Genes: fig|222.369.peg.4368

14. Tetrahydrodipicolinate succinylase, EC 2.3.1.117
   H2O + 2,3,4,5-Tetrahydrodipicolinate + Succinyl-CoA => N-Succinyl-2-L-amino-6-oxoheptanedioate + CoA  (cytoplasm)
   Genes: fig|222.369.peg.20 or fig|222.369.peg.1523

15. Succinyldiaminopimelate transaminase, EC 2.6.1.17
   2-Oxoglutarate + N-Succinyl-LL-2,6-diaminoheptanedioate <=> L-Glutamate + N-Succinyl-2-L-amino-6-oxoheptanedioate  (cytoplasm)
   Genes: fig|222.369.peg.1524

16. L-allo-Threonine Aldolase
   L-Allo-threonine => Glycine + Acetaldehyde  (cytoplasm)
   Genes: fig|222.369.peg.3157 or fig|222.369.peg.4624

17. L-allo-threonine dehydrogenase, EC 1.1.1.381
   NADP+ + L-Allo-threonine <=> H+ + L-2-Amino-3-oxobutanoate + NADPH  (cytoplasm)
   Genes: fig|222.369.peg.22

18. L-2-amino-3-oxobutanoate decarboxylation (spontaneous), EC 1.1.1.381
   H+ + L-2-Amino-3-oxobutanoate => Aminoacetone + CO2  (cytoplasm)
   Genes: none (spontaneous)

19. Aminopropanol dehydrogenase reversible, EC 2.3.1.37, 1.1.1.75
   H+ + Aminoacetone + NADH <=> NAD+ + 1-Aminopropan-2-ol  (cytoplasm)
   Genes: fig|222.369.peg.2253

Subsystem: Threonine and Lysine Metabolism